ethylene glycol degradation in an organism or community that the file does not name
Subsystem of CAG-269_sp904419495 (ParkinsonLab/Chicken_microbiome), a genome-scale metabolic model of an organism or community that the file does not name. It holds 6 reactions and 3 genes.

reaction | equation | compartment | EC | gene rule | PMID
rxn01305_c0: 1,2-Ethanediol:NAD+ oxidoreductase | NAD + 1,2-Ethanediol <-> H+ + NADH + Glycolaldehyde | cytosol | 1.1.1.77 | k141_456_376_1611 or k141_648_5800_4655 | -
rxn00979_c0: glycolaldehyde:NAD+ oxidoreductase | H2O + NAD + Glycolaldehyde <-> 2 H+ + NADH + Glycolate | cytosol | 1.2.1.21 | k141_285_1453_29 | -
rxn01615_c0: Propane-1,2-diol:NAD+ oxidoreductase | NAD + 1,2-Propanediol <-> H+ + NADH + L-Lactaldehyde | cytosol | 1.1.1.77 | k141_456_376_1611 or k141_648_5800_4655 | -
rxn01053_c0: (S)-lactaldehyde:NAD+ oxidoreductase | H2O + NAD + L-Lactaldehyde -> 2 H+ + NADH + L-Lactate | cytosol | 1.2.1.21 | k141_285_1453_29 | -
rxn15317_c0: (S)-Propane-1,2-diol:NAD+ oxidoreductase | NAD + (2S)-propane-1,2-diol <-> H+ + NADH + L-Lactaldehyde | cytosol | 1.1.1.77 | k141_456_376_1611 or k141_648_5800_4655 | -
rxn02209_c0: (R)-Propane-1,2-diol:NAD+ oxidoreductase | NAD + (R)-1,2-Propanediol <-> H+ + NADH + D-Lactaldehyde | cytosol | 1.1.1.77 | k141_456_376_1611 or k141_648_5800_4655 | -